molybdenum cofactor biosynthesis in Parageobacillus toebii
Subsystem of Parageobacillus_toebii_MAG_02__testmultiplegenomes_RAST_fbamodel_SEED_model (TheMEMOLab/SalmonMicrobialGenomeAtlas_SMGA), a genome-scale metabolic model of Parageobacillus toebii. It holds 3 reactions and 3 genes.
The model file names no subsystems; reactions are grouped by the subsystem or pathway that their identifiers have in BiGG, VMH, KEGG or MetaCyc, so a group may be only a fragment of its pathway.

1. rxn45996_c0, EC 4.6.1.17
   H2O + (8S)-3',8-cyclo-7,8-dihydroguanosine 5'-triphosphate <=> PPi + 8-amino-2,12,12-trihydroxy-4,4a,5a,6,9,10,11,11a,12,12a-decahydro-[1,3,2]dioxaphosphinino[4',5':5,6]pyrano[3,2-g]pteridine 2-oxide  (cytosol_0)
   Genes: Parageobacillus_toebii_MAG_02__testmultiplegenomes.RAST.CDS.3028

2. adenylyl molybdopterin molybdate molybdate transferase AMP forming, EC 2.10.1.1
   H+ + Molybdate + 5'-O-{[({[(5aR,8R,9aR)-2-amino-4-oxo-6-sulfanyl-7-sulfido-3,5,5a,8,9a,10-hexahydro-4H-pyrano[3,2-g]pteridin-8-yl]methoxy}phosphinato)oxy]phosphinato}adenosine => H2O + AMP + Mo-molybdopterin  (cytosol_0)
   Genes: Parageobacillus_toebii_MAG_02__testmultiplegenomes.RAST.CDS.2086

3. thiocarboxylated molybdopterin synthase cyclic pyranopterin monophosphate sulfurtransferase, EC 2.8.1.12
   Molybdopterin + 2 MPT Synthases => H2O + 8-amino-2,12,12-trihydroxy-4,4a,5a,6,9,10,11,11a,12,12a-decahydro-[1,3,2]dioxaphosphinino[4',5':5,6]pyrano[3,2-g]pteridine 2-oxide + 2 Thiocarboxylated-MPT-synthases  (cytosol_0)
   Genes: Parageobacillus_toebii_MAG_02__testmultiplegenomes.RAST.CDS.2088